One subsystem of AGORA 1.03 Bacillus pumilus ATCC 7061, a genome-scale metabolic model of Bacillus pumilus ATCC 7061: 22 reactions and 22 genes.

1. Aconitase, EC 4.2.1.3
   Citrate ⇌ Isocitrate  (cytosol)
   Genes: 536229.4.peg.103

2. aconitase (half-reaction B, Isocitrate hydro-lyase), EC 4.2.1.3
   cis-Aconitate + H2O ⇌ Isocitrate  (cytosol)
   Genes: g.2139.peg.265 and g.2139.peg.265

3. Isocitrate Dehydrogenase (NADP)
   Isocitrate + NADP+ → 2-Oxoglutarate + CO2 + NADPH  (cytosol)
   Genes: 536229.4.peg.3262

4. 2-oxoglutarate dehydrogenase
   2-Oxoglutarate + H+ + Thiamine diphosphate → 3-Carboxy-1-hydroxypropyl-ThPP + CO2  (cytosol)
   Genes: g.2139.peg.2030

5. 3-Carboxy-1-hydroxypropyl-ThPP:lipoamide
   3-Carboxy-1-hydroxypropyl-ThPP + lipoamide ⇌ S-Succinyldihydrolipoamide + Thiamine diphosphate  (cytosol)
   Genes: g.2139.peg.2030

6. aconitase (half-reaction A, Citrate hydro-lyase), EC 4.2.1.3
   Citrate ⇌ cis-Aconitate + H2O  (cytosol)
   Genes: g.2139.peg.265 and g.2139.peg.265

7. Citrate Lyase, EC 4.1.3.6
   Citrate → acetate + Oxaloacetate  (cytosol)
   Genes: g.2139.peg.2474

8. Malate Dehydrogenase, EC 1.1.1.299, 1.1.1.37
   (S)-malate(2-) + NAD+ ⇌ H+ + NADH + Oxaloacetate  (cytosol)
   Genes: 536229.4.peg.3261

9. ITP oxaloacetate carboxy lyase adding ITP phosphoenolpyruvate forming, irreversible
   ITP(3-) + Oxaloacetate → CO2 + IDP(3-) + Phosphoenolpyruvate  (cytosol)
   Genes: g.2139.peg.2705

10. phosphoenolpyruvate carboxykinase
   ATP + Oxaloacetate ⇌ ADP + CO2 + Phosphoenolpyruvate  (cytosol)
   Genes: 536229.4.peg.3742

11. Oxaloacetate synthase, reversible
   Citrate + CoA + H+ ⇌ Acetyl-CoA + H2O + Oxaloacetate  (cytosol)
   Genes: 536229.4.peg.3263 or 536229.4.peg.3328

12. succinate dehyrdogenase
   FADH2 + Ubiquinone-8 ⇌ FAD + Ubiquinol-8  (cytosol)
   Genes: (g.2139.peg.2800 and g.2139.peg.2337) or g.2139.peg.2460

13. fumarate reductase
   Fumarate + Menaquinol 8 → Menaquinone 8 + Succinate  (cytosol)
   Genes: 536229.4.peg.3205 and 536229.4.peg.3206 and 536229.4.peg.3207

14. succinate dehydrogenase (irreversible) (menaquinone8)
   Menaquinone 8 + Succinate → Fumarate + Menaquinol 8  (cytosol)
   Genes: 536229.4.peg.3205 and 536229.4.peg.3206

15. fumarate reductase, EC 1.3.99.1
   2-Demethylmenaquinol 8 + Fumarate → 2-Demethylmenaquinone 8 + Succinate  (cytosol)
   Genes: 536229.4.peg.3205 and 536229.4.peg.3206 and 536229.4.peg.3207

16. succinate dehydrogenase, EC 1.3.5.1
   FAD + Succinate ⇌ FADH2 + Fumarate  (cytosol)
   Genes: g.2139.peg.2460 and g.2139.peg.2337 and g.2139.peg.2800

17. fumarate reductase
   Fumarate + Ubiquinol-8 → Ubiquinone-8 + Succinate  (cytosol)

18. succinate dehydrogenase (irreversible)
   Ubiquinone-8 + Succinate → Fumarate + Ubiquinol-8  (cytosol)
   Genes: 536229.4.peg.3205 and 536229.4.peg.3206

19. Fumarase, EC 4.2.1.2
   Fumarate + H2O ⇌ (S)-malate(2-)  (cytosol)
   Genes: 536229.4.peg.1380

20. malic enzyme (NAD), EC 1.1.1.38, 1.1.1.39
   (S)-malate(2-) + NAD+ → CO2 + NADH + pyruvate  (cytosol)
   Genes: g.2139.peg.1978 or g.2139.peg.3725

21. succinyl-CoA synthetase (ADP-forming), EC 6.2.1.5
   ATP + CoA + Succinate ⇌ ADP + phosphate + Succinyl-CoA  (cytosol)
   Genes: 536229.4.peg.308 or 536229.4.peg.309

22. succinyl-CoA:enzyme N6-(dihydrolipoyl)lysine S-succinyltransferase, irreversible
   dihydrolipoamide + Succinyl-CoA → S-Succinyldihydrolipoamide + CoA  (cytosol)
   Genes: g.2139.peg.2221

Subsystem: Citric acid cycle